Transport reactions in Homo sapiens (part 9 of 20)
Subsystem of blankName (saracardoso/Metabolic_Models), a genome-scale metabolic model of Homo sapiens. It holds 4034 reactions and 586 genes.

1421. MAR00403
   ATP [cytosol] + gamma-linolenate [cytosol] + H2O [cytosol] → ADP [cytosol] + gamma-linolenate [extracellular] + H+ [cytosol] + Pi [cytosol]
   Genes: ABCA1
   Evidence: PMID 16858612

1422. MAR00400
   gamma-linolenate [extracellular] → gamma-linolenate [cytosol]
   Genes: SLC27A6 or FABP3 or SLC27A1 or CD36 or SLC27A3 or FABP2 or FABP1 or FABP7 or FABP5 or SLC27A4 or FABP6 or FABP4 or FABP12 or FABP9
   Evidence: PMID 12883891, 12856180, 11023036, 1554704, 18021224, 4553030, 793184, 8725559, 8781017, 12739169

1423. Utilized Transport
   L-carnitine [endoplasmic reticulum] + linoleate [cytosol] → L-carnitine [cytosol] + linoleate [endoplasmic reticulum]
   Evidence: PMID 17466261 Closed in the default model.

1424. Utilized Transport
   L-carnitine [cytosol] + linolenate [endoplasmic reticulum] → L-carnitine [endoplasmic reticulum] + linolenate [cytosol]
   Evidence: PMID 17466261 Closed in the default model.

1425. Utilized Transport
   L-carnitine [endoplasmic reticulum] + palmitolate [cytosol] → L-carnitine [cytosol] + palmitolate [endoplasmic reticulum]
   Evidence: PMID 17466261 Closed in the default model.

1426. Utilized Transport
   dihomo-gamma-linolenate [endoplasmic reticulum] + L-carnitine [cytosol] → dihomo-gamma-linolenate [cytosol] + L-carnitine [endoplasmic reticulum]
   Evidence: PMID 17466261 Closed in the default model.

1427. MAR00407
   ATP [cytosol] + dihomo-gamma-linolenate [cytosol] + H2O [cytosol] → ADP [cytosol] + dihomo-gamma-linolenate [extracellular] + H+ [cytosol] + Pi [cytosol]
   Genes: ABCA1
   Evidence: PMID 16858612

1428. MAR00404
   dihomo-gamma-linolenate [extracellular] → dihomo-gamma-linolenate [cytosol]
   Genes: SLC27A6 or FABP3 or SLC27A1 or CD36 or SLC27A3 or FABP2 or FABP1 or FABP7 or FABP5 or SLC27A4 or FABP6 or FABP4 or FABP12 or FABP9
   Evidence: PMID 12856180, 12883891, 11023036, 1554704, 18021224, 4553030, 793184, 8725559, 8781017, 12739169

1429. MAR00351
   ATP [cytosol] + H2O [cytosol] + linolenate [cytosol] → ADP [cytosol] + H+ [cytosol] + linolenate [extracellular] + Pi [cytosol]
   Genes: ABCA1
   Evidence: PMID 16858612

1430. MAR00348
   linolenate [extracellular] → linolenate [cytosol]
   Genes: SLC27A6 or FABP3 or SLC27A1 or CD36 or SLC27A3 or FABP2 or FABP1 or FABP7 or FABP5 or SLC27A4 or FABP6 or FABP4 or FABP12 or FABP9
   Evidence: PMID 12883891, 12856180, 11023036, 1554704, 18021224, 4553030, 793184, 8725559, 8781017, 12739169

1431. Transport of Octadecenoyl Coeznyme A into the Enterocytes
   2 oleate [cytosol] ⇌ 2 oleate [endoplasmic reticulum]
   Genes: FABP1
   Evidence: PMID 9555061, 18511927, 9054409, 9082452, 19019918

1432. Transport of Hexadecenoate (N-C16:1) via Carnitine Antiport, EC 2.7.8.27
   L-carnitine [extracellular] + palmitolate [cytosol] → L-carnitine [cytosol] + palmitolate [extracellular]
   Evidence: PMID 22041191 Closed in the default model.

1433. MAR00225
   palmitolate [extracellular] → palmitolate [cytosol]
   Genes: SLC27A6 or FABP3 or SLC27A1 or CD36 or SLC27A3 or FABP2 or FABP1 or FABP7 or FABP5 or SLC27A4 or FABP6 or FABP4 or FABP12 or FABP9
   Evidence: PMID 12856180, 12883891, 11023036, 1554704, 18021224, 4553030, 793184, 8725559, 8781017, 12739169 Closed in the default model.

1434. MAR00231
   ATP [cytosol] + H2O [cytosol] + palmitolate [cytosol] → ADP [cytosol] + H+ [cytosol] + palmitolate [extracellular] + Pi [cytosol]
   Genes: ABCA1
   Evidence: PMID 16858612

1435. Palmitate Er Export
   palmitate [endoplasmic reticulum] → palmitate [cytosol] Closed in the default model.

1436. MAR00224
   ATP [cytosol] + H2O [cytosol] + palmitate [cytosol] → ADP [cytosol] + H+ [cytosol] + palmitate [extracellular] + Pi [cytosol]
   Genes: ABCA1
   Evidence: PMID 16858612

1437. MAR00216
   palmitate [extracellular] → palmitate [cytosol]
   Genes: SLC27A6 or FABP3 or SLC27A1 or CD36 or SLC27A3 or FABP2 or FABP1 or FABP7 or FABP5 or SLC27A4 or FABP6 or FABP4 or FABP12 or FABP9
   Evidence: PMID 12883891, 12856180, 11023036, 1554704, 18021224, 4553030, 793184, 8725559, 8781017, 12739169 Closed in the default model.

1438. ATP-Binding Cassette (ABC) Tcdb:3.A.1.203.3
   ATP [cytosol] + H2O [cytosol] + palmitate [cytosol] → ADP [cytosol] + H+ [cytosol] + palmitate [peroxisome] + Pi [cytosol]
   Genes: ABCD1
   Evidence: PMID 18619829

1439. MAR09678
   palmitate [peroxisome] → palmitate [cytosol]

1440. MAR08939, EC 6.2.1.-
   Na+ [extracellular] + palmitate [extracellular] → Na+ [cytosol] + palmitate [cytosol]
   Genes: SLC27A6 or SLC27A1 or SLC27A3 or SLC27A4 Closed in the default model.

1441. Transport of Hexadecanoate
   ATP [cytosol] + CoA [cytosol] + palmitate [extracellular] → AMP [cytosol] + palmitoyl-CoA [cytosol] + PPi [cytosol]
   Genes: SLC27A4
   Evidence: PMID 10518211, 20086080, 12856180, 26635907

1442. MAR03011
   ATP [cytosol] + H2O [cytosol] + palmitoyl-CoA [cytosol] → ADP [cytosol] + H+ [cytosol] + palmitoyl-CoA [peroxisome] + Pi [cytosol]
   Genes: IDH3G or PDZD4 or ABCD1 or SLC6A8 or PNCK or DUSP9 or SSR4 or SRPK3 or BCAP31 or PLXNB3 or L1CAM
   Evidence: PMID 18619829 Closed in the default model.

1443. Fatty Acid Intracellular Transport
   palmitoyl-CoA [cytosol] → palmitoyl-CoA [peroxisome] Closed in the default model.

1444. Transport of Palmitoyl Coenzyme A
   2 palmitoyl-CoA [cytosol] ⇌ 2 palmitoyl-CoA [endoplasmic reticulum]
   Genes: FABP1
   Evidence: PMID 9555061, 18511927, 9054409, 9082452, 19019918

1445. MAR06124
   arachidonate [extracellular] + HCO3- [cytosol] + S-glutathionyl-2-4-dinitrobenzene [cytosol] → arachidonate [cytosol] + HCO3- [extracellular] + S-glutathionyl-2-4-dinitrobenzene [extracellular]
   Genes: SLCO1B1
   Evidence: PMID 14579113, 11076396 Closed in the default model.

1446. MAR06125
   arachidonate [extracellular] + HCO3- [cytosol] + S-glutathionyl-ethacrynic acid [cytosol] → arachidonate [cytosol] + HCO3- [extracellular] + S-glutathionyl-ethacrynic acid [extracellular]
   Genes: SLCO1B1
   Evidence: PMID 14579113, 11076396 Closed in the default model.

1447. MAR08943, EC 6.2.1.-
   arachidonate [extracellular] + Na+ [extracellular] → arachidonate [cytosol] + Na+ [cytosol]
   Genes: SLC27A6 or SLC27A1 or SLC27A3 or SLC27A4 Closed in the default model.

1448. Arachidonate (N-C18:1) Transport by FATP
   arachidonate [extracellular] + ATP [cytosol] + CoA [cytosol] → AMP [cytosol] + arachidonyl-CoA [cytosol] + PPi [cytosol]
   Genes: SLC27A1 or SLC27A4

1449. MAR03014
   arachidonyl-CoA [cytosol] + ATP [cytosol] + H2O [cytosol] → ADP [cytosol] + arachidonyl-CoA [peroxisome] + H+ [cytosol] + Pi [cytosol]
   Genes: IDH3G or PDZD4 or ABCD1 or SLC6A8 or PNCK or DUSP9 or SSR4 or SRPK3 or BCAP31 or PLXNB3 or L1CAM
   Evidence: PMID 18619829 Closed in the default model.

1450. Fatty Acid Intracellular Transport, EC 2.3.1.21
   arachidonyl-CoA [cytosol] ⇌ arachidonyl-CoA [peroxisome]

1451. MAR08660
   cholate [extracellular] + 2 Na+ [extracellular] → cholate [cytosol] + 2 Na+ [cytosol]
   Genes: SLC10A1 or SLC10A2 Closed in the default model.

1452. MAR01666, EC 6.2.1.7
   cholate [mitochondria] → cholate [cytosol]
   Genes: SLC27A5 or SLC27A2
   Evidence: PMID 12543708

1453. MAR01679
   5beta-cholestane-3alpha,7alpha-diol [cytosol] → 5beta-cholestane-3alpha,7alpha-diol [mitochondria]
   Evidence: PMID 12543708 Closed in the default model.

1454. MAR01694, EC 2.3.1.176, 2.3.1.16
   3alpha,7alpha-dihydroxy-5beta-cholestanate [cytosol] → 3alpha,7alpha-dihydroxy-5beta-cholestanate [mitochondria]
   Genes: ACAA1 or HADHB or MYO5B or ACAA2
   Evidence: PMID 12543708 Closed in the default model.

1455. Lipid, Flip-Flop Intracellular Transport, EC 4.1.1.34
   3alpha,7alpha-dihydroxy-5beta-cholestanate [mitochondria] → 3alpha,7alpha-dihydroxy-5beta-cholestanate [peroxisome]
   Evidence: PMID 12840657 Closed in the default model.

1456. MAR01695
   3alpha,7alpha-dihydroxy-5beta-cholestanate [cytosol] ⇌ 3alpha,7alpha-dihydroxy-5beta-cholestanate [endoplasmic reticulum]
   Evidence: PMID 12543708

1457. MAR01696
   3alpha,7alpha-dihydroxy-5beta-cholestanate [cytosol] + ATP [cytosol] + H2O [cytosol] → 3alpha,7alpha-dihydroxy-5beta-cholestanate [peroxisome] + ADP [cytosol] + H+ [cytosol] + Pi [cytosol]
   Genes: ABCD3
   Evidence: PMID 17173541

1458. MAR01701
   25(R)DHCA-CoA [cytosol] ⇌ 25(R)DHCA-CoA [peroxisome]
   Evidence: PMID 12543708

1459. MAR01702
   25(R)DHCA-CoA [endoplasmic reticulum] + 2 ATP [endoplasmic reticulum] + 2 H2O [endoplasmic reticulum] → 25(R)DHCA-CoA [peroxisome] + 2 ADP [endoplasmic reticulum] + 2 H+ [endoplasmic reticulum] + 2 Pi [endoplasmic reticulum]
   Evidence: PMID 12543708, 17034878 Closed in the default model.

1460. MAR01717
   chenodeoxycholoyl-CoA [cytosol] ⇌ chenodeoxycholoyl-CoA [peroxisome]
   Evidence: PMID 10884298, 6469982

1461. MAR01725
   chenodeoxycholoyl-CoA [cytosol] ⇌ chenodeoxycholoyl-CoA [endoplasmic reticulum]
   Evidence: PMID 10884298, 6469982

1462. MAR01744
   5beta-cholestan-3alpha,7alpha,12alpha,24(S)-tetrol [cytosol] → 5beta-cholestan-3alpha,7alpha,12alpha,24(S)-tetrol [mitochondria]
   Evidence: PMID 12543708

1463. MAR01745
   5beta-cholestan-3alpha,7alpha,24(S)-triol [cytosol] → 5beta-cholestan-3alpha,7alpha,24(S)-triol [mitochondria]
   Evidence: PMID 12543708

1464. MAR01752
   tetraHCA [mitochondria] → tetraHCA [cytosol]
   Evidence: PMID 12543708

1465. MAR01753
   3,7,24THCA [mitochondria] → 3,7,24THCA [cytosol]
   Evidence: PMID 12543708

1466. MAR01758
   25(R)TetraHCA-CoA [cytosol] → 25(R)TetraHCA-CoA [peroxisome]
   Evidence: PMID 12543708

1467. MAR01759
   3,7,24THCA-CoA [cytosol] → 3,7,24THCA-CoA [peroxisome]
   Evidence: PMID 12543708

1468. MAR01764
   27-hydroxycholesterol [cytosol] → 27-hydroxycholesterol [mitochondria] Closed in the default model.

1469. MAR01772
   5beta-cholestane-3alpha,7alpha,12alpha,26-tetrol [cytosol] → 5beta-cholestane-3alpha,7alpha,12alpha,26-tetrol [mitochondria]
   Evidence: PMID 12543708 Closed in the default model.

1470. MAR01774
   5beta-cholestane-3alpha,7alpha,26-triol [cytosol] → 5beta-cholestane-3alpha,7alpha,26-triol [mitochondria]
   Evidence: PMID 12543708 Closed in the default model.

1471. MAR01854
   chenodiol [cytosol] ⇌ chenodiol [endoplasmic reticulum]
   Evidence: PMID 15975683

1472. MAR01857
   2 ATP [peroxisome] + 2 H2O [peroxisome] + taurocholate [peroxisome] → 2 ADP [peroxisome] + 2 H+ [peroxisome] + 2 Pi [peroxisome] + taurocholate [extracellular]
   Evidence: PMID 12663868, 14716480, 15209530, 15297262, 1599411, 17416343, 9068608 Closed in the default model.

1473. MAR01855
   Na+ [extracellular] + taurocholate [extracellular] → Na+ [cytosol] + taurocholate [cytosol]
   Genes: SLC10A1
   Evidence: PMID 6469982 Closed in the default model.

1474. Bile Acid Intracellular Transport, EC 6.2.1.5
   taurocholate [extracellular] → taurocholate [cytosol] Closed in the default model.

1475. Bile Acid Transport by ABCa8
   ATP [cytosol] + H2O [cytosol] + taurocholate [extracellular] → ADP [cytosol] + H+ [cytosol] + Pi [cytosol] + taurocholate [cytosol]
   Genes: ABCA8 Closed in the default model.

1476. MAR01861
   2 ATP [peroxisome] + 2 H2O [peroxisome] + taurochenodeoxycholate [peroxisome] → 2 ADP [peroxisome] + 2 H+ [peroxisome] + 2 Pi [peroxisome] + taurochenodeoxycholate [extracellular]
   Evidence: PMID 15297262, 17416343 Closed in the default model.

1477. Bile Acid Intracellular Transport, EC 4.2.1.17
   taurochenodeoxycholate [extracellular] → taurochenodeoxycholate [cytosol] Closed in the default model.

1478. MAR04271, EC 1.6.1.1, 1.6.1.2
   NADH [mitochondria] + NADP+ [mitochondria] + H+ [inner mitochondria] → H+ [mitochondria] + NAD+ [mitochondria] + NADPH [mitochondria]
   Genes: NNT
   Evidence: PMID 10216162, 12223207

1479. MAR00004
   1-acylglycerol-chylomicron pool [extracellular] → 1-acylglycerol-chylomicron pool [cytosol]

1480. MAR00015
   NEFA blood pool in → 0.0048 (10Z)-heptadecenoic acid + 0.0016 (11Z,14Z)-eicosadienoic acid + 0.0016 (11Z,14Z,17Z)-eicosatrienoic acid + 0.0001 (13Z)-eicosenoic acid + 0.0001 (13Z)-octadecenoic acid + 0.0001 (13Z,16Z)-docosadienoic acid + 0.0001 (4Z,7Z,10Z,13Z,16Z)-DPA + 0.0001 (6Z,9Z)-octadecadienoic acid + 0.0001 (6Z,9Z,12Z,15Z,18Z)-TPA + 0.0001 (6Z,9Z,12Z,15Z,18Z,21Z)-THA + 0.0001 (7Z)-octadecenoic acid + 0.0001 (7Z)-tetradecenoic acid + 0.0001 (9E)-tetradecenoic acid + 0.0001 (9Z,12Z,15Z,18Z)-TTA + 0.0001 (9Z,12Z,15Z,18Z,21Z)-TPA + 0.0001 10,13,16,19-docosatetraenoic acid + 0.0001 10,13,16-docosatriynoic acid + 0.0001 12,15,18,21-tetracosatetraenoic acid + 0.0001 13,16,19-docosatrienoic acid + 0.0001 7-palmitoleic acid + 0.0001 8,11-eicosadienoic acid + 0.0001 9-eicosenoic acid + 0.0001 9-heptadecylenic acid + 0.0017 adrenic acid + 0.0137 arachidonate + 0.0007 behenic acid + 0.0005 cerotic acid + 0.0001 cis-cetoleic acid + 0.0002 cis-erucic acid + 0.0001 cis-gondoic acid + 0.0001 cis-vaccenic acid + 0.0046 DHA + 0.0025 dihomo-gamma-linolenate + 0.0019 DPA + 0.0011 eicosanoate + 0.0001 elaidate + 0.002 EPA + 0.0048 gamma-linolenate + 0.0001 henicosanoic acid + 0.0034 lauric acid + 0.0012 lignocerate + 0.071 linoleate + 0.0005 linolenate + 0.0056 margaric acid + 0.0005 mead acid + 0.0283 myristic acid + 0.0003 nervonic acid + 0.0001 nonadecylic acid + 0.3746 oleate + 0.0001 omega-3-arachidonic acid + 0.2949 palmitate + 0.0686 palmitolate + 0.003 pentadecylic acid + 0.0001 physeteric acid + 0.1031 stearate + 0.0001 stearidonic acid + 0.0002 tricosanoic acid + 0.0001 tridecylic acid + 0.0001 ximenic acid  (extracellular) Closed in the default model.

1481. MAR00240
   (10Z)-heptadecenoic acid [extracellular] → (10Z)-heptadecenoic acid [cytosol]
   Genes: SLC27A6 or FABP3 or SLC27A1 or CD36 or SLC27A3 or FABP2 or FABP1 or FABP7 or FABP5 or SLC27A4 or FABP6 or FABP4 or FABP12 or FABP9

1482. MAR00243
   (10Z)-heptadecenoic acid [cytosol] + ATP [cytosol] + H2O [cytosol] → (10Z)-heptadecenoic acid [extracellular] + ADP [cytosol] + H+ [cytosol] + Pi [cytosol]
   Genes: ABCA1

1483. MAR00428
   (11Z,14Z)-eicosadienoic acid [extracellular] → (11Z,14Z)-eicosadienoic acid [cytosol]
   Genes: SLC27A6 or FABP3 or SLC27A1 or CD36 or SLC27A3 or FABP2 or FABP1 or FABP7 or FABP5 or SLC27A4 or FABP6 or FABP4 or FABP12 or FABP9

1484. MAR00431
   (11Z,14Z)-eicosadienoic acid [cytosol] + ATP [cytosol] + H2O [cytosol] → (11Z,14Z)-eicosadienoic acid [extracellular] + ADP [cytosol] + H+ [cytosol] + Pi [cytosol]
   Genes: ABCA1

1485. MAR00380
   (11Z,14Z,17Z)-eicosatrienoic acid [extracellular] → (11Z,14Z,17Z)-eicosatrienoic acid [cytosol]
   Genes: SLC27A6 or FABP3 or SLC27A1 or CD36 or SLC27A3 or FABP2 or FABP1 or FABP7 or FABP5 or SLC27A4 or FABP6 or FABP4 or FABP12 or FABP9

1486. MAR00383
   (11Z,14Z,17Z)-eicosatrienoic acid [cytosol] + ATP [cytosol] + H2O [cytosol] → (11Z,14Z,17Z)-eicosatrienoic acid [extracellular] + ADP [cytosol] + H+ [cytosol] + Pi [cytosol]
   Genes: ABCA1

1487. MAR00288
   (13Z)-eicosenoic acid [extracellular] → (13Z)-eicosenoic acid [cytosol]
   Genes: SLC27A6 or FABP3 or SLC27A1 or CD36 or SLC27A3 or FABP2 or FABP1 or FABP7 or FABP5 or SLC27A4 or FABP6 or FABP4 or FABP12 or FABP9

1488. MAR00291
   (13Z)-eicosenoic acid [cytosol] + ATP [cytosol] + H2O [cytosol] → (13Z)-eicosenoic acid [extracellular] + ADP [cytosol] + H+ [cytosol] + Pi [cytosol]
   Genes: ABCA1

1489. MAR00254
   (13Z)-octadecenoic acid [extracellular] → (13Z)-octadecenoic acid [cytosol]
   Genes: SLC27A6 or FABP3 or SLC27A1 or CD36 or SLC27A3 or FABP2 or FABP1 or FABP7 or FABP5 or SLC27A4 or FABP6 or FABP4 or FABP12 or FABP9

1490. MAR00257
   (13Z)-octadecenoic acid [cytosol] + ATP [cytosol] + H2O [cytosol] → (13Z)-octadecenoic acid [extracellular] + ADP [cytosol] + H+ [cytosol] + Pi [cytosol]
   Genes: ABCA1

1491. MAR00432
   (13Z,16Z)-docosadienoic acid [extracellular] → (13Z,16Z)-docosadienoic acid [cytosol]
   Genes: SLC27A6 or FABP3 or SLC27A1 or CD36 or SLC27A3 or FABP2 or FABP1 or FABP7 or FABP5 or SLC27A4 or FABP6 or FABP4 or FABP12 or FABP9

1492. MAR00435
   (13Z,16Z)-docosadienoic acid [cytosol] + ATP [cytosol] + H2O [cytosol] → (13Z,16Z)-docosadienoic acid [extracellular] + ADP [cytosol] + H+ [cytosol] + Pi [cytosol]
   Genes: ABCA1

1493. MAR00424
   (4Z,7Z,10Z,13Z,16Z)-DPA [extracellular] → (4Z,7Z,10Z,13Z,16Z)-DPA [cytosol]
   Genes: SLC27A6 or FABP3 or SLC27A1 or CD36 or SLC27A3 or FABP2 or FABP1 or FABP7 or FABP5 or SLC27A4 or FABP6 or FABP4 or FABP12 or FABP9

1494. MAR00427
   (4Z,7Z,10Z,13Z,16Z)-DPA [cytosol] + ATP [cytosol] + H2O [cytosol] → (4Z,7Z,10Z,13Z,16Z)-DPA [extracellular] + ADP [cytosol] + H+ [cytosol] + Pi [cytosol]
   Genes: ABCA1

1495. MAR00274
   (6Z,9Z)-octadecadienoic acid [extracellular] → (6Z,9Z)-octadecadienoic acid [cytosol]
   Genes: SLC27A6 or FABP3 or SLC27A1 or CD36 or SLC27A3 or FABP2 or FABP1 or FABP7 or FABP5 or SLC27A4 or FABP6 or FABP4 or FABP12 or FABP9

1496. MAR00277
   (6Z,9Z)-octadecadienoic acid [cytosol] + ATP [cytosol] + H2O [cytosol] → (6Z,9Z)-octadecadienoic acid [extracellular] + ADP [cytosol] + H+ [cytosol] + Pi [cytosol]
   Genes: ABCA1

1497. MAR00420
   (6Z,9Z,12Z,15Z,18Z)-TPA [extracellular] → (6Z,9Z,12Z,15Z,18Z)-TPA [cytosol]
   Genes: SLC27A6 or FABP3 or SLC27A1 or CD36 or SLC27A3 or FABP2 or FABP1 or FABP7 or FABP5 or SLC27A4 or FABP6 or FABP4 or FABP12 or FABP9

1498. MAR00423
   (6Z,9Z,12Z,15Z,18Z)-TPA [cytosol] + ATP [cytosol] + H2O [cytosol] → (6Z,9Z,12Z,15Z,18Z)-TPA [extracellular] + ADP [cytosol] + H+ [cytosol] + Pi [cytosol]
   Genes: ABCA1

1499. MAR00372
   (6Z,9Z,12Z,15Z,18Z,21Z)-THA [extracellular] → (6Z,9Z,12Z,15Z,18Z,21Z)-THA [cytosol]
   Genes: SLC27A6 or FABP3 or SLC27A1 or CD36 or SLC27A3 or FABP2 or FABP1 or FABP7 or FABP5 or SLC27A4 or FABP6 or FABP4 or FABP12 or FABP9

1500. MAR00375
   (6Z,9Z,12Z,15Z,18Z,21Z)-THA [cytosol] + ATP [cytosol] + H2O [cytosol] → (6Z,9Z,12Z,15Z,18Z,21Z)-THA [extracellular] + ADP [cytosol] + H+ [cytosol] + Pi [cytosol]
   Genes: ABCA1

1501. MAR00270
   (7Z)-octadecenoic acid [extracellular] → (7Z)-octadecenoic acid [cytosol]
   Genes: SLC27A6 or FABP3 or SLC27A1 or CD36 or SLC27A3 or FABP2 or FABP1 or FABP7 or FABP5 or SLC27A4 or FABP6 or FABP4 or FABP12 or FABP9

1502. MAR00273
   (7Z)-octadecenoic acid [cytosol] + ATP [cytosol] + H2O [cytosol] → (7Z)-octadecenoic acid [extracellular] + ADP [cytosol] + H+ [cytosol] + Pi [cytosol]
   Genes: ABCA1

1503. MAR00203
   (7Z)-tetradecenoic acid [extracellular] → (7Z)-tetradecenoic acid [cytosol]
   Genes: SLC27A6 or FABP3 or SLC27A1 or CD36 or SLC27A3 or FABP2 or FABP1 or FABP7 or FABP5 or SLC27A4 or FABP6 or FABP4 or FABP12 or FABP9

1504. MAR00207
   (7Z)-tetradecenoic acid [cytosol] + ATP [cytosol] + H2O [cytosol] → (7Z)-tetradecenoic acid [extracellular] + ADP [cytosol] + H+ [cytosol] + Pi [cytosol]
   Genes: ABCA1

1505. MAR00199
   (9E)-tetradecenoic acid [extracellular] → (9E)-tetradecenoic acid [cytosol]
   Genes: SLC27A6 or FABP3 or SLC27A1 or CD36 or SLC27A3 or FABP2 or FABP1 or FABP7 or FABP5 or SLC27A4 or FABP6 or FABP4 or FABP12 or FABP9

1506. MAR00202
   (9E)-tetradecenoic acid [cytosol] + ATP [cytosol] + H2O [cytosol] → (9E)-tetradecenoic acid [extracellular] + ADP [cytosol] + H+ [cytosol] + Pi [cytosol]
   Genes: ABCA1

1507. MAR00416
   (9Z,12Z,15Z,18Z)-TTA [extracellular] → (9Z,12Z,15Z,18Z)-TTA [cytosol]
   Genes: SLC27A6 or FABP3 or SLC27A1 or CD36 or SLC27A3 or FABP2 or FABP1 or FABP7 or FABP5 or SLC27A4 or FABP6 or FABP4 or FABP12 or FABP9

1508. MAR00419
   (9Z,12Z,15Z,18Z)-TTA [cytosol] + ATP [cytosol] + H2O [cytosol] → (9Z,12Z,15Z,18Z)-TTA [extracellular] + ADP [cytosol] + H+ [cytosol] + Pi [cytosol]
   Genes: ABCA1

1509. MAR00368
   (9Z,12Z,15Z,18Z,21Z)-TPA [extracellular] → (9Z,12Z,15Z,18Z,21Z)-TPA [cytosol]
   Genes: SLC27A6 or FABP3 or SLC27A1 or CD36 or SLC27A3 or FABP2 or FABP1 or FABP7 or FABP5 or SLC27A4 or FABP6 or FABP4 or FABP12 or FABP9

1510. MAR00371
   (9Z,12Z,15Z,18Z,21Z)-TPA [cytosol] + ATP [cytosol] + H2O [cytosol] → (9Z,12Z,15Z,18Z,21Z)-TPA [extracellular] + ADP [cytosol] + H+ [cytosol] + Pi [cytosol]
   Genes: ABCA1

1511. MAR00388
   10,13,16,19-docosatetraenoic acid [extracellular] → 10,13,16,19-docosatetraenoic acid [cytosol]
   Genes: SLC27A6 or FABP3 or SLC27A1 or CD36 or SLC27A3 or FABP2 or FABP1 or FABP7 or FABP5 or SLC27A4 or FABP6 or FABP4 or FABP12 or FABP9

1512. MAR00391
   10,13,16,19-docosatetraenoic acid [cytosol] + ATP [cytosol] + H2O [cytosol] → 10,13,16,19-docosatetraenoic acid [extracellular] + ADP [cytosol] + H+ [cytosol] + Pi [cytosol]
   Genes: ABCA1

1513. MAR00436
   10,13,16-docosatriynoic acid [extracellular] → 10,13,16-docosatriynoic acid [cytosol]
   Genes: SLC27A6 or FABP3 or SLC27A1 or CD36 or SLC27A3 or FABP2 or FABP1 or FABP7 or FABP5 or SLC27A4 or FABP6 or FABP4 or FABP12 or FABP9

1514. MAR00439
   10,13,16-docosatriynoic acid [cytosol] + ATP [cytosol] + H2O [cytosol] → 10,13,16-docosatriynoic acid [extracellular] + ADP [cytosol] + H+ [cytosol] + Pi [cytosol]
   Genes: ABCA1

1515. MAR00392
   12,15,18,21-tetracosatetraenoic acid [extracellular] → 12,15,18,21-tetracosatetraenoic acid [cytosol]
   Genes: SLC27A6 or FABP3 or SLC27A1 or CD36 or SLC27A3 or FABP2 or FABP1 or FABP7 or FABP5 or SLC27A4 or FABP6 or FABP4 or FABP12 or FABP9

1516. MAR00395
   12,15,18,21-tetracosatetraenoic acid [cytosol] + ATP [cytosol] + H2O [cytosol] → 12,15,18,21-tetracosatetraenoic acid [extracellular] + ADP [cytosol] + H+ [cytosol] + Pi [cytosol]
   Genes: ABCA1

1517. MAR00384
   13,16,19-docosatrienoic acid [extracellular] → 13,16,19-docosatrienoic acid [cytosol]
   Genes: SLC27A6 or FABP3 or SLC27A1 or CD36 or SLC27A3 or FABP2 or FABP1 or FABP7 or FABP5 or SLC27A4 or FABP6 or FABP4 or FABP12 or FABP9

1518. MAR00387
   13,16,19-docosatrienoic acid [cytosol] + ATP [cytosol] + H2O [cytosol] → 13,16,19-docosatrienoic acid [extracellular] + ADP [cytosol] + H+ [cytosol] + Pi [cytosol]
   Genes: ABCA1

1519. MAR00232
   7-palmitoleic acid [extracellular] → 7-palmitoleic acid [cytosol]
   Genes: SLC27A6 or FABP3 or SLC27A1 or CD36 or SLC27A3 or FABP2 or FABP1 or FABP7 or FABP5 or SLC27A4 or FABP6 or FABP4 or FABP12 or FABP9

1520. MAR00235
   7-palmitoleic acid [cytosol] + ATP [cytosol] + H2O [cytosol] → 7-palmitoleic acid [extracellular] + ADP [cytosol] + H+ [cytosol] + Pi [cytosol]
   Genes: ABCA1

1521. MAR00300
   8,11-eicosadienoic acid [extracellular] → 8,11-eicosadienoic acid [cytosol]
   Genes: SLC27A6 or FABP3 or SLC27A1 or CD36 or SLC27A3 or FABP2 or FABP1 or FABP7 or FABP5 or SLC27A4 or FABP6 or FABP4 or FABP12 or FABP9

1522. MAR00303
   8,11-eicosadienoic acid [cytosol] + ATP [cytosol] + H2O [cytosol] → 8,11-eicosadienoic acid [extracellular] + ADP [cytosol] + H+ [cytosol] + Pi [cytosol]
   Genes: ABCA1

1523. MAR00296
   9-eicosenoic acid [extracellular] → 9-eicosenoic acid [cytosol]
   Genes: SLC27A6 or FABP3 or SLC27A1 or CD36 or SLC27A3 or FABP2 or FABP1 or FABP7 or FABP5 or SLC27A4 or FABP6 or FABP4 or FABP12 or FABP9

1524. MAR00299
   9-eicosenoic acid [cytosol] + ATP [cytosol] + H2O [cytosol] → 9-eicosenoic acid [extracellular] + ADP [cytosol] + H+ [cytosol] + Pi [cytosol]
   Genes: ABCA1

1525. MAR00244
   9-heptadecylenic acid [extracellular] → 9-heptadecylenic acid [cytosol]
   Genes: SLC27A6 or FABP3 or SLC27A1 or CD36 or SLC27A3 or FABP2 or FABP1 or FABP7 or FABP5 or SLC27A4 or FABP6 or FABP4 or FABP12 or FABP9

1526. MAR00247
   9-heptadecylenic acid [cytosol] + ATP [cytosol] + H2O [cytosol] → 9-heptadecylenic acid [extracellular] + ADP [cytosol] + H+ [cytosol] + Pi [cytosol]
   Genes: ABCA1

1527. MAR00412
   adrenic acid [extracellular] → adrenic acid [cytosol]
   Genes: SLC27A6 or FABP3 or SLC27A1 or CD36 or SLC27A3 or FABP2 or FABP1 or FABP7 or FABP5 or SLC27A4 or FABP6 or FABP4 or FABP12 or FABP9

1528. MAR00415
   adrenic acid [cytosol] + ATP [cytosol] + H2O [cytosol] → ADP [cytosol] + adrenic acid [extracellular] + H+ [cytosol] + Pi [cytosol]
   Genes: ABCA1

1529. MAR08944, EC 6.2.1.-
   adrenic acid [extracellular] + Na+ [extracellular] → adrenic acid [cytosol] + Na+ [cytosol]
   Genes: SLC27A6 or SLC27A1 or SLC27A3 or SLC27A4 Closed in the default model.

1530. MAR00312
   behenic acid [extracellular] → behenic acid [cytosol]
   Genes: SLC27A6 or FABP3 or SLC27A1 or CD36 or SLC27A3 or FABP2 or FABP1 or FABP7 or FABP5 or SLC27A4 or FABP6 or FABP4 or FABP12 or FABP9

1531. MAR00317
   ATP [cytosol] + behenic acid [cytosol] + H2O [cytosol] → ADP [cytosol] + behenic acid [extracellular] + H+ [cytosol] + Pi [cytosol]
   Genes: ABCA1

1532. MAR00340
   cerotic acid [extracellular] → cerotic acid [cytosol]
   Genes: SLC27A6 or FABP3 or SLC27A1 or CD36 or SLC27A3 or FABP2 or FABP1 or FABP7 or FABP5 or SLC27A4 or FABP6 or FABP4 or FABP12 or FABP9

1533. MAR00343
   ATP [cytosol] + cerotic acid [cytosol] + H2O [cytosol] → ADP [cytosol] + cerotic acid [extracellular] + H+ [cytosol] + Pi [cytosol]
   Genes: ABCA1

1534. MAR00322
   cis-cetoleic acid [extracellular] → cis-cetoleic acid [cytosol]
   Genes: SLC27A6 or FABP3 or SLC27A1 or CD36 or SLC27A3 or FABP2 or FABP1 or FABP7 or FABP5 or SLC27A4 or FABP6 or FABP4 or FABP12 or FABP9

1535. MAR00325
   ATP [cytosol] + cis-cetoleic acid [cytosol] + H2O [cytosol] → ADP [cytosol] + cis-cetoleic acid [extracellular] + H+ [cytosol] + Pi [cytosol]
   Genes: ABCA1

1536. MAR00318
   cis-erucic acid [extracellular] → cis-erucic acid [cytosol]
   Genes: SLC27A6 or FABP3 or SLC27A1 or CD36 or SLC27A3 or FABP2 or FABP1 or FABP7 or FABP5 or SLC27A4 or FABP6 or FABP4 or FABP12 or FABP9

1537. MAR00321
   ATP [cytosol] + cis-erucic acid [cytosol] + H2O [cytosol] → ADP [cytosol] + cis-erucic acid [extracellular] + H+ [cytosol] + Pi [cytosol]
   Genes: ABCA1

1538. MAR00292
   cis-gondoic acid [extracellular] → cis-gondoic acid [cytosol]
   Genes: SLC27A6 or FABP3 or SLC27A1 or CD36 or SLC27A3 or FABP2 or FABP1 or FABP7 or FABP5 or SLC27A4 or FABP6 or FABP4 or FABP12 or FABP9

1539. MAR00295
   ATP [cytosol] + cis-gondoic acid [cytosol] + H2O [cytosol] → ADP [cytosol] + cis-gondoic acid [extracellular] + H+ [cytosol] + Pi [cytosol]
   Genes: ABCA1

1540. Transport of 11-Cis-Eicosenoate, Active
   ATP [cytosol] + cis-gondoic acid [extracellular] + H2O [cytosol] → ADP [cytosol] + cis-gondoic acid [cytosol] + H+ [cytosol] + Pi [cytosol]
   Genes: SLC27A5 or SLC27A6 or SLC27A1 or SLC27A2 or SLC27A3 or SLC27A4
   Evidence: PMID 16868315, 17901542, 16357361, 17495600 Closed in the default model.

1541. MAR00258
   cis-vaccenic acid [extracellular] → cis-vaccenic acid [cytosol]
   Genes: SLC27A6 or FABP3 or SLC27A1 or CD36 or SLC27A3 or FABP2 or FABP1 or FABP7 or FABP5 or SLC27A4 or FABP6 or FABP4 or FABP12 or FABP9

1542. MAR00261
   ATP [cytosol] + cis-vaccenic acid [cytosol] + H2O [cytosol] → ADP [cytosol] + cis-vaccenic acid [extracellular] + H+ [cytosol] + Pi [cytosol]
   Genes: ABCA1

1543. MAR00376
   DHA [extracellular] → DHA [cytosol]
   Genes: SLC27A6 or FABP3 or SLC27A1 or CD36 or SLC27A3 or FABP2 or FABP1 or FABP7 or FABP5 or SLC27A4 or FABP6 or FABP4 or FABP12 or FABP9 Closed in the default model.

1544. MAR00379
   ATP [cytosol] + DHA [cytosol] + H2O [cytosol] → ADP [cytosol] + DHA [extracellular] + H+ [cytosol] + Pi [cytosol]
   Genes: ABCA1

1545. MAR08945, EC 6.2.1.-
   DHA [extracellular] + Na+ [extracellular] → DHA [cytosol] + Na+ [cytosol]
   Genes: SLC27A6 or SLC27A1 or SLC27A3 or SLC27A4 Closed in the default model.

1546. MAR00364
   DPA [extracellular] → DPA [cytosol]
   Genes: SLC27A6 or FABP3 or SLC27A1 or CD36 or SLC27A3 or FABP2 or FABP1 or FABP7 or FABP5 or SLC27A4 or FABP6 or FABP4 or FABP12 or FABP9

1547. MAR00367
   ATP [cytosol] + DPA [cytosol] + H2O [cytosol] → ADP [cytosol] + DPA [extracellular] + H+ [cytosol] + Pi [cytosol]
   Genes: ABCA1

1548. MAR00282
   eicosanoate [extracellular] → eicosanoate [cytosol]
   Genes: SLC27A6 or FABP3 or SLC27A1 or CD36 or SLC27A3 or FABP2 or FABP1 or FABP7 or FABP5 or SLC27A4 or FABP6 or FABP4 or FABP12 or FABP9

1549. MAR00287
   ATP [cytosol] + eicosanoate [cytosol] + H2O [cytosol] → ADP [cytosol] + eicosanoate [extracellular] + H+ [cytosol] + Pi [cytosol]
   Genes: ABCA1

1550. MAR08942, EC 6.2.1.-
   eicosanoate [extracellular] + Na+ [extracellular] → eicosanoate [cytosol] + Na+ [cytosol]
   Genes: SLC27A6 or SLC27A1 or SLC27A3 or SLC27A4 Closed in the default model.

1551. Uptake of Arachidate
   ATP [cytosol] + CoA [cytosol] + eicosanoate [extracellular] → AMP [cytosol] + eicosanoyl-CoA [cytosol] + PPi [cytosol]
   Evidence: PMID 10518211, 20086080, 12856180, 26635907

1552. Fatty Acid Intracellular Transport
   eicosanoyl-CoA [cytosol] ⇌ eicosanoyl-CoA [peroxisome]

1553. MAR00266
   elaidate [extracellular] → elaidate [cytosol]
   Genes: SLC27A6 or FABP3 or SLC27A1 or CD36 or SLC27A3 or FABP2 or FABP1 or FABP7 or FABP5 or SLC27A4 or FABP6 or FABP4 or FABP12 or FABP9
   Evidence: PMID 12856180, 12883891, 11023036, 1554704, 18021224, 4553030, 793184, 8725559, 8781017, 12739169

1554. MAR00269
   ATP [cytosol] + elaidate [cytosol] + H2O [cytosol] → ADP [cytosol] + elaidate [extracellular] + H+ [cytosol] + Pi [cytosol]
   Genes: ABCA1
   Evidence: PMID 16858612

1555. MAR00360
   EPA [extracellular] → EPA [cytosol]
   Genes: SLC27A6 or FABP3 or SLC27A1 or CD36 or SLC27A3 or FABP2 or FABP1 or FABP7 or FABP5 or SLC27A4 or FABP6 or FABP4 or FABP12 or FABP9

1556. MAR00363
   ATP [cytosol] + EPA [cytosol] + H2O [cytosol] → ADP [cytosol] + EPA [extracellular] + H+ [cytosol] + Pi [cytosol]
   Genes: ABCA1

1557. MAR02575
   EPA [cytosol] ⇌ EPA [peroxisome]

1558. MAR02564
   EPA [cytosol] ⇌ EPA [nucleus]

1559. MAR02585, EC 1.14.99.1
   EPA + H+ + NADPH + O2 → (18R)-HEPE + H2O + NADP+  (cytosol)
   Genes: PTGS2 or PTGS1

1560. Transport (ATP-Dependent) into Extracellular Space, EC 3.6.3.44
   (18R)-HEPE [cytosol] + ATP [cytosol] + H2O [cytosol] → ADP [cytosol] + H+ [cytosol] + Pi [cytosol] + (18R)-HEPE [extracellular]
   Genes: ABCC1 or ABCC4
   Evidence: PMID 18353444, 23945567

1561. MAR02569
   EPA [cytosol] ⇌ EPA [endoplasmic reticulum]

1562. MAR00308
   henicosanoic acid [extracellular] → henicosanoic acid [cytosol]
   Genes: SLC27A6 or FABP3 or SLC27A1 or CD36 or SLC27A3 or FABP2 or FABP1 or FABP7 or FABP5 or SLC27A4 or FABP6 or FABP4 or FABP12 or FABP9

1563. MAR00311
   ATP [cytosol] + H2O [cytosol] + henicosanoic acid [cytosol] → ADP [cytosol] + H+ [cytosol] + henicosanoic acid [extracellular] + Pi [cytosol]
   Genes: ABCA1

1564. MAR00187
   lauric acid [extracellular] → lauric acid [cytosol]
   Genes: SLC27A6 or FABP3 or SLC27A1 or CD36 or SLC27A3 or FABP2 or FABP1 or FABP7 or FABP5 or SLC27A4 or FABP6 or FABP4 or FABP12 or FABP9
   Evidence: PMID 12856180, 12883891, 11023036, 1554704, 18021224, 4553030, 793184, 8725559, 8781017, 12739169 Closed in the default model.

1565. MAR00190
   ATP [cytosol] + H2O [cytosol] + lauric acid [cytosol] → ADP [cytosol] + H+ [cytosol] + lauric acid [extracellular] + Pi [cytosol]
   Genes: CA12 or CA2 or CA9 or CA14 or CA6 or CA1 or NAE1 or CA3 or ABCA1 or AP1G1 or CA4 or CA7 or CA5B or CA5A or CA8 or CA13
   Evidence: PMID 16858612

1566. MAR00330
   lignocerate [extracellular] → lignocerate [cytosol]
   Genes: SLC27A6 or FABP3 or SLC27A1 or CD36 or SLC27A3 or FABP2 or FABP1 or FABP7 or FABP5 or SLC27A4 or FABP6 or FABP4 or FABP12 or FABP9
   Evidence: PMID 12856180, 12883891, 11023036, 1554704, 18021224, 4553030, 793184, 8725559, 8781017, 12739169

1567. MAR00335
   ATP [cytosol] + H2O [cytosol] + lignocerate [cytosol] → ADP [cytosol] + H+ [cytosol] + lignocerate [extracellular] + Pi [cytosol]
   Genes: ABCA1
   Evidence: PMID 16858612

1568. MAR08946, EC 6.2.1.-
   lignocerate [extracellular] + Na+ [extracellular] → lignocerate [cytosol] + Na+ [cytosol]
   Genes: SLC27A6 or SLC27A1 or SLC27A3 or SLC27A4 Closed in the default model.

1569. Lignocerate Transport by FATP
   ATP [cytosol] + CoA [cytosol] + lignocerate [extracellular] → AMP [cytosol] + PPi [cytosol] + tetracosanoyl-CoA [cytosol]
   Genes: SLC27A1 or SLC27A2

1570. MAR03019
   tetracosanoyl-CoA [cytosol] ⇌ tetracosanoyl-CoA [peroxisome]
   Genes: ABCD1

1571. Transport of Lignocericyl Coenzyme A from Cytosol to Peroxisome.
   ATP [cytosol] + H2O [cytosol] + tetracosanoyl-CoA [cytosol] → ADP [cytosol] + H+ [cytosol] + Pi [cytosol] + tetracosanoyl-CoA [peroxisome]
   Genes: ABCD1 and ABCD2
   Evidence: PMID 17039367, 11248239, 18854420

1572. MAR00396
   linoleate [extracellular] → linoleate [cytosol]
   Genes: SLC27A6 or FABP3 or SLC27A1 or CD36 or SLC27A3 or FABP2 or FABP1 or FABP7 or FABP5 or SLC27A4 or FABP6 or FABP4 or FABP12 or FABP9
   Evidence: PMID 12883891, 12856180, 11023036, 1554704, 18021224, 4553030, 793184, 8725559, 8781017, 12739169 Closed in the default model.

1573. MAR00399
   ATP [cytosol] + H2O [cytosol] + linoleate [cytosol] → ADP [cytosol] + H+ [cytosol] + linoleate [extracellular] + Pi [cytosol]
   Genes: ABCA1
   Evidence: PMID 16858612

1574. Uptake of Linoleic Acid
   ATP [cytosol] + CoA [cytosol] + linoleate [extracellular] → AMP [cytosol] + linoleoyl-CoA [cytosol] + PPi [cytosol]
   Genes: SLC27A4
   Evidence: PMID 10518211, 20086080, 12856180, 26635907

1575. MAR03013
   ATP [cytosol] + H2O [cytosol] + linoleoyl-CoA [cytosol] → ADP [cytosol] + H+ [cytosol] + linoleoyl-CoA [peroxisome] + Pi [cytosol]
   Genes: IDH3G or PDZD4 or ABCD1 or SLC6A8 or PNCK or DUSP9 or SSR4 or SRPK3 or BCAP31 or PLXNB3 or L1CAM
   Evidence: PMID 18619829

1576. Transport Reaction, EC 2.3.1.15
   linoleoyl-CoA [cytosol] ⇌ linoleoyl-CoA [endoplasmic reticulum]
   Evidence: PMID 17466261

1577. MAR00236
   margaric acid [extracellular] → margaric acid [cytosol]
   Genes: SLC27A6 or FABP3 or SLC27A1 or CD36 or SLC27A3 or FABP2 or FABP1 or FABP7 or FABP5 or SLC27A4 or FABP6 or FABP4 or FABP12 or FABP9

1578. MAR00239
   ATP [cytosol] + H2O [cytosol] + margaric acid [cytosol] → ADP [cytosol] + H+ [cytosol] + margaric acid [extracellular] + Pi [cytosol]
   Genes: ABCA1

1579. MAR00304
   mead acid [extracellular] → mead acid [cytosol]
   Genes: SLC27A6 or FABP3 or SLC27A1 or CD36 or SLC27A3 or FABP2 or FABP1 or FABP7 or FABP5 or SLC27A4 or FABP6 or FABP4 or FABP12 or FABP9

1580. MAR00307
   ATP [cytosol] + H2O [cytosol] + mead acid [cytosol] → ADP [cytosol] + H+ [cytosol] + mead acid [extracellular] + Pi [cytosol]
   Genes: ABCA1

1581. MAR00195
   myristic acid [extracellular] → myristic acid [cytosol]
   Genes: SLC27A6 or FABP3 or SLC27A1 or CD36 or SLC27A3 or FABP2 or FABP1 or FABP7 or FABP5 or SLC27A4 or FABP6 or FABP4 or FABP12 or FABP9
   Evidence: PMID 12856180, 12883891, 11023036, 1554704, 18021224, 4553030, 793184, 8725559, 8781017, 12739169 Closed in the default model.

1582. MAR00198
   ATP [cytosol] + H2O [cytosol] + myristic acid [cytosol] → ADP [cytosol] + H+ [cytosol] + myristic acid [extracellular] + Pi [cytosol]
   Genes: ABCA1
   Evidence: PMID 16858612

1583. Uptake of Hexadecanoate
   ATP [cytosol] + CoA [cytosol] + myristic acid [extracellular] → AMP [cytosol] + myristoyl-CoA [cytosol] + PPi [cytosol]
   Evidence: PMID 10518211, 20086080, 12856180, 26635907 Closed in the default model.

1584. MAR00017
   SMCFA-blood-pool → 0.125 butyrate + 0.125 decanoic acid + 0.125 heptylic acid + 0.125 hexanoic acid + 0.125 nonanoic acid + 0.125 octanoic acid + 0.125 undecylic acid + 0.125 valeric acid  (extracellular) Closed in the default model.

1585. MAR00179
   decanoic acid [extracellular] → decanoic acid [cytosol]
   Genes: SLC27A6 or FABP3 or SLC27A1 or CD36 or SLC27A3 or FABP2 or FABP1 or FABP7 or FABP5 or SLC27A4 or FABP6 or FABP4 or FABP12 or FABP9
   Evidence: PMID 12856180, 12883891, 11023036, 1554704, 18021224, 4553030, 793184, 8725559, 8781017, 12739169 Closed in the default model.

1586. ATP-Binding Cassette (ABC) Tcdb:3.A.1.211.1, EC 1.3.1.27
   ATP [cytosol] + decanoic acid [cytosol] + H2O [cytosol] → ADP [cytosol] + decanoic acid [extracellular] + H+ [cytosol] + Pi [cytosol]
   Genes: ABCA1
   Evidence: PMID 16858612

1587. MAR00170
   heptylic acid [extracellular] → heptylic acid [cytosol]
   Genes: SLC27A6 or FABP3 or SLC27A1 or CD36 or SLC27A3 or FABP2 or FABP1 or FABP7 or FABP5 or SLC27A4 or FABP6 or FABP4 or FABP12 or FABP9 Closed in the default model.

1588. MAR00167
   hexanoic acid [extracellular] ⇌ hexanoic acid [cytosol]
   Genes: SLC27A6 or FABP3 or SLC27A1 or CD36 or SLC27A3 or FABP2 or FABP1 or FABP7 or FABP5 or SLC27A4 or FABP6 or FABP4 or FABP12 or FABP9

1589. MAR00176
   nonanoic acid [extracellular] ⇌ nonanoic acid [cytosol]
   Genes: SLC27A6 or FABP3 or SLC27A1 or CD36 or SLC27A3 or FABP2 or FABP1 or FABP7 or FABP5 or SLC27A4 or FABP6 or FABP4 or FABP12 or FABP9

1590. MAR00173
   octanoic acid [extracellular] ⇌ octanoic acid [cytosol]
   Genes: SLC27A6 or FABP3 or SLC27A1 or CD36 or SLC27A3 or FABP2 or FABP1 or FABP7 or FABP5 or SLC27A4 or FABP6 or FABP4 or FABP12 or FABP9

1591. MAR00183
   undecylic acid [extracellular] → undecylic acid [cytosol]
   Genes: SLC27A6 or FABP3 or SLC27A1 or CD36 or SLC27A3 or FABP2 or FABP1 or FABP7 or FABP5 or SLC27A4 or FABP6 or FABP4 or FABP12 or FABP9 Closed in the default model.

1592. MAR00164
   valeric acid [extracellular] ⇌ valeric acid [cytosol]
   Genes: SLC27A6 or FABP3 or SLC27A1 or CD36 or SLC27A3 or FABP2 or FABP1 or FABP7 or FABP5 or SLC27A4 or FABP6 or FABP4 or FABP12 or FABP9

1593. MAR00440
   phytanic acid [extracellular] → phytanic acid [cytosol]

1594. MAR03478
   phytanic acid [cytosol] → phytanic acid [peroxisome]

1595. MAR00470
   ATP [cytosol] + bile-PC pool [cytosol] + H2O [cytosol] → ADP [cytosol] + bile-PC pool [extracellular] + H+ [cytosol] + Pi [cytosol]
   Genes: ABCB4
   Evidence: PMID 12663868, 16622704, 17404808 Closed in the default model.

1596. MAR00770
   glucosylceramide pool [cytosol] ⇌ glucosylceramide pool [extracellular]
   Genes: GLTP

1597. Endocytosis of Glucosylceramide
   ATP [Golgi apparatus] + glucosylceramide pool [extracellular] + H2O [Golgi apparatus] → ADP [Golgi apparatus] + glucosylceramide pool [Golgi apparatus] + H+ [Golgi apparatus] + Pi [Golgi apparatus] Closed in the default model.